selenocysteine metabolism in an organism or community that the file does not name
Subsystem of new_model_v2 (LewisLabUCSD/celegans_reconciliation), a genome-scale metabolic model of an organism or community that the file does not name. It holds 12 reactions and 19 genes.

1. RXN909_30_n, EC 4.4.1.16
   Selenocysteine + dithiothreitol → trans-1,2-dithiane-4,5-diol + Selenide + H+ + L-alanine  (nucleus)
   Genes: F13H8.9
   Note: proteins: F13H8.9

2. Selenomethionine:tRNAMet ligase (AMP-forming) (RXN909_52_m), EC 6.1.1.10
   ATP + L-Methionyl-tRNA (Met) + L-Selenomethionine → Diphosphate + AMP + L-selenomethionyl-tRNAmet  (mitochondrion)
   Genes: (Y105E8A.20) or (F58B3.5)
   Note: proteins: MONOMER909-4011, F58B3.5

3. Selenomethionine:tRNAMet ligase (AMP-forming) (RXN909_52_c), EC 6.1.1.10
   ATP + L-Methionyl-tRNA (Met) + L-Selenomethionine → AMP + Diphosphate + L-selenomethionyl-tRNAmet  (cytosol)
   Genes: F58B3.5
   Note: proteins: F58B3.5

4. ATP:L-selenomethione S-adenosyltransferase (RXN909_51_c), EC 2.5.1.6
   ATP + H2O + L-Selenomethionine → H+ + Phosphate + Diphosphate + Se-Adenosylselenomethionine  (cytosol)
   Genes: (T13A10.11) or (C49F5.1) or (C06E7.3) or (C06E7.1)
   Note: proteins: MONOMER909-2234, C49F5.1, MONOMER909-2258, MONOMER909-2257

5. RXN909_50_c, EC 2.1.1.-
   5,6,7,8-Tetrahydrofolate + Se-Adenosylselenomethionine → H+ + 5-Methyltetrahydrofolate + Se-Adenosyl-L-selenohomocysteine  (cytosol)

6. Se-Adenosylselenohomocysteine hydrolase (RXN909_49_c), EC 3.3.1.1
   H2O + Se-Adenosyl-L-selenohomocysteine → Adenosine + selenohomocysteine  (cytosol)
   Genes: K02F2.2
   Note: proteins: K02F2.2

7. L-Serine hydro-lyase (adding homocysteine) (RXN909_47_c), EC 4.2.1.22
   H+ + L-Serine + selenohomocysteine → H2O + L-Selenocystathionine  (cytosol)
   Genes: (ZC373.1) or (F54A3.4)
   Note: proteins: ZC373.1, F54A3.4

8. Selenocystathionine Lysteine-lyase (deaminating) (RXN909_46_c), EC 4.4.1.1
   H2O + L-Selenocystathionine → 2 H+ + 2-Oxobutanoate + Selenocysteine + ammonia  (cytosol)
   Genes: (ZK1127.10) or (F22B8.6) or (C12C8.2)
   Evidence: PMID 17676955, 16964508
   Note: proteins: ZK1127.10, F22B8.6, MONOMER909-4250

9. RXN909_30_c, EC 4.4.1.16
   Selenocysteine + dithiothreitol → H+ + L-Alanine + Selenide + trans-1,2-dithiane-4,5-diol  (cytosol)
   Genes: F13H8.9
   Note: proteins: F13H8.9

10. O3-Acetyl-L-serine acetate-lyase (adding hydrogen sulfide) (RXN909_45_c), EC 2.5.1.47
   O-Acetyl-L-serine + Selenide → Acetate + Selenocysteine  (cytosol)
   Genes: (K10H10.2) or (F59A7.9) or (C17G1.7)
   Note: proteins: K10H10.2, F59A7.9, C17G1.7

11. S-Adenosyl-L-methionine:thiol S-methyltransferase (RXN909_53_c), EC 2.1.1.9
   S-Adenosyl-L-methionine + Selenocysteine → S-Adenosyl-L-homocysteine + Se-Methyl-L-selenocysteine  (cytosol)

12. (5-L-glutamyl)-peptide:Se-Methylselenocysteine 5-glutamyltransferase (RXN909_54_c), EC 2.3.2.2
   Se-Methyl-L-selenocysteine + (5-L-glutamyl)-L-peptide → gamma-Glutamyl-Se-methylselenocysteine + Peptide  (cytosol)
   Genes: (Y7A9A.1) or (T03D8.6) or (C53D5.5)
   Note: proteins: Y7A9A.1, MONOMER909-991, C53D5.5

Genes: ZK1127.10, F22B8.6, C12C8.2, F13H8.9, Y105E8A.20, F58B3.5, Y7A9A.1, T03D8.6, C53D5.5, K02F2.2, K10H10.2, F59A7.9, C17G1.7, ZC373.1, F54A3.4, T13A10.11, C49F5.1, C06E7.3, C06E7.1